Cardiolipin Biosynthesis CL(a-15:0/a-15:0/i-22:0/i-22:0) (SMP0414514)

Organism: Mus musculus
Category: Metabolite Pathway / Metabolic

Summary
Cardiolipin (CL) is an important component of the inner mitochondrial membrane where it constitutes about 20% of the total lipid composition. It is essential for the optimal function of numerous enzymes that are involved in mitochondrial energy metabolism (Wikipedia). Cardiolipin biosynthesis occurs mainly in the mitochondria, but there also exists an alternative synthesis route for CDP-diacylglycerol that takes place in the endoplasmic reticulum. This second route may supplement this pathway. All membrane-localized enzymes are coloured dark green in the image. First, dihydroxyacetone phosphate (or glycerone phosphate) from glycolysis is used by the cytosolic enzyme glycerol-3-phosphate dehydrogenase [NAD(+)] to synthesize sn-glycerol 3-phosphate. Second, the mitochondrial outer membrane enzyme glycerol-3-phosphate acyltransferase esterifies an acyl-group to the sn-1 position of sn-glycerol 3-phosphate to form 1-acyl-sn-glycerol 3-phosphate (lysophosphatidic acid or LPA). Third, the enzyme 1-acyl-sn-glycerol-3-phosphate acyltransferase converts LPA into phosphatidic acid (PA or 1,2-diacyl-sn-glycerol 3-phosphate) by esterifying an acyl-group to the sn-2 position of the glycerol backbone. PA is then transferred to the inner mitochondrial membrane to continue cardiolipin synthesis. Fourth, magnesium-dependent phosphatidate cytidylyltransferase catalyzes the conversion of PA into CDP-diacylglycerol. Fifth, CDP-diacylglycerol--glycerol-3-phosphate 3-phosphatidyltransferase synthesizes phosphatidylglycerophosphate (PGP). Sixth, phosphatidylglycerophosphatase and protein-tyrosine phosphatase dephosphorylates PGP to form phosphatidylglycerol (PG). Last, cardiolipin synthase catalyzes the synthesis of cardiolipin by transferring a phosphatidyl group from a second CDP-diacylglycerol to PG. It requires a divalent metal cation cofactor.

References
PMID 3027100, PMID 3755721, PMID 3015943, PMID 1721057, PMID 16682971, PMID 16141072